Valine, leucine, and isoleucine metabolism in Salmonella enterica subsp enterica serovar Enteritidis str 50 3079
Subsystem of AGORA2 Salmonella enterica subsp enterica serovar Enteritidis str 50 3079, a genome-scale metabolic model of Salmonella enterica subsp enterica serovar Enteritidis str 50 3079, version 2.01. It holds 31 reactions and 33 genes.

reaction | equation | compartment | EC | gene rule | PMID
ACOADH2: acyl-CoA dehydrogenase (Isobutiryl-CoA) | 2 isobutyryl-CoA(4-) + O2 => 2 2-Methylprop-2-enoyl-CoA + 2 H2O | cytosol | 1.3.8.1 | SEEE3079_RS40235 | -
IBCOAMPO: 2-Methylpropanoyl-coa[c]:(acceptor) 2,3-oxidoreductase | FAD + isobutyryl-CoA(4-) <=> 2-Methylprop-2-enoyl-CoA + FADH2 | cytosol | 1.3.8.1, 1.3.8.7, 1.3.99.12 | SEEE3079_RS43615 | -
DHAD1: dihydroxy-acid dehydratase (2,3-dihydroxy-3-methylbutanoate) | (R)-2,3-Dihydroxy-3-methylbutanoate => 3-methyl-2-oxobutanoate + H2O | cytosol | 4.2.1.9 | 1090945.3.1024.peg or 1090945.3.56.peg | -
3MOBS: 3-methyl-2-oxobutanoate synthase | 3-Carboxy-3-hydroxy-4-methylpentanoate + CoA + H+ <=> 3-methyl-2-oxobutanoate + Acetyl-CoA + H2O | cytosol | 2.3.3.13, 4.1.3.12 | 1090945.3.3904.peg | -
VALTA: Valine Transaminase | 2-Oxoglutarate + L-valine <=> 3-methyl-2-oxobutanoate + L-glutamate | cytosol | 2.6.1.42, 2.6.1.6 | 1090945.3.55_18.peg | -
VPAMTr: Valine-pyruvate aminotransferase, reversible | Pyruvate + L-valine <=> 3-methyl-2-oxobutanoate + L-alanine | cytosol | 2.6.1.66 | 1090945.3.1175.peg | -
ILETA: Isoleucine Transaminase | 2-Oxoglutarate + L-isoleucine <=> 3-methyl-2-oxopentanoate + L-glutamate | cytosol | 2.6.1.42 | 1090945.3.55_18.peg | -
OIVD3: 2-oxoisovalerate dehydrogenase (acylating; 3-methyl-2-oxopentanoate) | 3-methyl-2-oxopentanoate + CoA + NAD+ => 2-methylbutanoyl-CoA(4-) + CO2 + NADH | cytosol | 1.2.1.25 | - | -
2MECOAOX: (S)-2-methylbutanoyl-coa[c]:acceptor 2,3-oxidoreductase | 2-methylbutanoyl-CoA(4-) + FAD <=> 2-methylcrotonoyl-CoA(4-) + FADH2 | cytosol | 1.3.8.1, 1.3.8.7, 1.3.99.12 | SEEE3079_RS43615 | -
ACOAD20: (S)-2-methylbutanoyl-CoA:oxygen 2,3-oxidoreductase | 2 2-methylbutanoyl-CoA(4-) + O2 => 2 2-methylcrotonoyl-CoA(4-) + 2 H2O | cytosol | 1.3.8.1 | SEEE3079_RS40235 | -
LEUTA: Leucine Transaminase | 2-Oxoglutarate + L-leucine <=> 4-methyl-2-oxopentanoate + L-glutamate | cytosol | 2.6.1.42, 2.6.1.6, 2.6.1.67 | 1090945.3.55_18.peg | -
OIVD1r: 2-oxoisovalerate dehydrogenase (acylating; 4-methyl-2-oxopentaoate) | 4-methyl-2-oxopentanoate + CoA + NAD+ <=> CO2 + Isovaleryl-CoA + NADH | cytosol | 1.2.1.25 | - | -
HIBD: 3 hydroxyisobutyrate dehydrogenase | 3-hydroxy-2-methylpropanoate + NAD+ => 2-methyl-3-oxopropanoate + H+ + NADH | cytosol | 1.1.1.31 | SEEE3079_RS33100 or SEEE3079_RS24640 | -
IPMD2: (2R,3S)-3-methylmalate:NAD+ oxidoreductase | D-erythro-3-Methylmalate + NAD+ => 2-Oxobutanoate + CO2 + NADH | cytosol | - | 1090945.3.3905.peg | -
ACHBPL: (S)-2-Aceto-2-hydroxybutanoate pyruvate-lyase (carboxylating) | 2-Oxobutanoate + Hydroxy ethyl Thiamin diphosphate <=> (S)-2-Aceto-2-hydroxybutanoate + Thiamine diphosphate | cytosol | 2.2.1.6 | 1090945.3.1304_7.peg or 1090945.3.1305_6.peg or 1090945.3.3901_7.peg or 1090945.3.3902_6.peg or 1090945.3.53_6.peg or 1090945.3.54_7.peg | -
2AHBUTI: (S)-2-Aceto-2-hydroxybutanoate isomerase | (S)-2-Aceto-2-hydroxybutanoate <=> (R)-3-Hydroxy-3-methyl-2-oxopentanoate | cytosol | 1.1.1.86, 5.4.99.3 | SEEE3079_RS24295 | -
23DHMPO: (R)-2,3-Dihydroxy-3-methylpentanoate:NADP+ oxidoreductase | (R)-2,3-Dihydroxy-3-methylpentanoate + NADP+ <=> (R)-3-Hydroxy-3-methyl-2-oxopentanoate + H+ + NADPH | cytosol | 1.1.1.86 | SEEE3079_RS24295 | -
KARA2: ketol-acid reductoisomerase (2-Acetolactate) | (S)-2-Aceto-2-hydroxybutanoate + H+ + NADPH <=> (R)-2,3-Dihydroxy-3-methylpentanoate + NADP+ | cytosol | 1.1.1.86 | 1090945.3.61.peg | -
DHAD2: Dihydroxy-acid dehydratase (2,3-dihydroxy-3-methylpentanoate) | (R)-2,3-Dihydroxy-3-methylpentanoate => 3-methyl-2-oxopentanoate + H2O | cytosol | 4.2.1.9 | 1090945.3.1024.peg or 1090945.3.56.peg | -
ACLS_a: pyruvatethiamin diphosphate acetaldehydetransferase | H+ + Pyruvate + Thiamine diphosphate => CO2 + Hydroxy ethyl Thiamin diphosphate | cytosol | 2.2.1.6 | SEEE3079_RS32990 or ((SEEE3079_RS24255 or SEEE3079_RS30095 or SEEE3079_RS42210) and (SEEE3079_RS42205 or SEEE3079_RS30090 or SEEE3079_RS24260)) or SEEE3079_RS42020 | -
ACLS_b: 2-Acetolactate pyruvate-lyase (carboxylating) | (S)-2-Acetolactate + Thiamine diphosphate <=> Hydroxy ethyl Thiamin diphosphate + Pyruvate | cytosol | 2.2.1.6 | 1090945.3.1304_7.peg or 1090945.3.1305_6.peg or 1090945.3.3901_7.peg or 1090945.3.3902_6.peg or 1090945.3.53_6.peg or 1090945.3.54_7.peg | -
LPAMS: Lipoamide synthase | S-Acetyldihydrolipoamide + Thiamine diphosphate => Hydroxy ethyl Thiamin diphosphate + lipoamide | cytosol | 1.2.4.1 | SEEE3079_RS42020 | -
IPMDr: 3-isopropylmalate dehydrogenase (EC 1.1.1.85) | 3-Carboxy-2-hydroxy-4-methylpentanoate + NAD+ <=> 3-Carboxy-4-methyl-2-oxopentanoate + H+ + NADH | cytosol | 1.1.1.85 | 1090945.3.3905.peg | -
OMCDC: 2-Oxo-4-methyl-3-carboxypentanoate decarboxylation | 3-Carboxy-4-methyl-2-oxopentanoate + H+ => 4-methyl-2-oxopentanoate + CO2 | cytosol | 1.1.1.85 | - | -
IPPMIa: 3-isopropylmalate dehydratase | 3-Carboxy-2-hydroxy-4-methylpentanoate <=> 2-Isopropylmaleate + H2O | cytosol | 4.2.1.33 | 1090945.3.3505_15.peg or 1090945.3.3506_16.peg or 1090945.3.3906_15.peg or 1090945.3.3907_16.peg | -
IPPMIb: 2-isopropylmalate hydratase | 2-Isopropylmaleate + H2O <=> 3-Carboxy-3-hydroxy-4-methylpentanoate | cytosol | 4.2.1.33 | 1090945.3.3505_15.peg or 1090945.3.3506_16.peg or 1090945.3.3906_15.peg or 1090945.3.3907_16.peg | -
KARA1: ketol-acid reductoisomerase (2,3-dihydroxy-3-methylbutanoate) | (R)-2,3-Dihydroxy-3-methylbutanoate + NADP+ <=> (S)-2-Acetolactate + H+ + NADPH | cytosol | 1.1.1.86 | 1090945.3.61.peg | -
ALACI: (S)-2-Acetolactate isomerase | (S)-2-Acetolactate <=> 2-Oxo-3-hydroxyisovalerate | cytosol | 5.4.99.3, 1.1.1.86 | 1090945.3.61.peg | -
KARA3: ketol-acid reductoisomerase (2,3-dihydroxy-3-methylbutanoate) | (R)-2,3-Dihydroxy-3-methylbutanoate + NADP+ <=> 2-Oxo-3-hydroxyisovalerate + H+ + NADPH | cytosol | 1.1.1.86 | 1090945.3.61.peg | -
MACCOAT: 2-Methylacetyl-CoA thiolase | 2-methylacetoacetyl-CoA(4-) + CoA => Acetyl-CoA + Propanoyl-CoA | cytosol | 2.3.1.16 | SEEE3079_RS33095 or SEEE3079_RS24635 | -
MMSAD2: methylmalonate-semialdehyde dehydrogenase (propanol) | CoA + NAD+ + Propanal => H+ + NADH + Propanoyl-CoA | cytosol | 1.2.1.27 | SEEE3079_RS27500 | -